One subsystem of 1316411.3 (emmamglass/Bacterial_Pathogens_GENRE_Database), a genome-scale metabolic model of Streptococcus sp. HSISS2: 7 reactions and 6 genes.
The model file names no subsystems; reactions are grouped by the subsystem or pathway that their identifiers have in BiGG, VMH, KEGG or MetaCyc, so a group may be only a fragment of its pathway.
Identifiers like stf:Ssal_01365 are KEGG genes, often of other species, which seem to stand in for this genome's matching genes.

- H2O + Acetyl-CoA + Oxaloacetate -> Citrate + CoA + H+ in the cytosol. Citrate Synthase (EC 2.3.3.1, 2.3.3.16, 2.3.3.3), encoded by stf:Ssal_01365.
- Citrate <-> H2O + cis-Aconitate in the cytosol. Aconitate Hydratase (EC 4.2.1.3, 4.2.1.4), encoded by ssah:HSISS4_00697.
- cis-Aconitate + H2O <-> Isocitrate in the cytosol. Aconitate Hydratase, Cytoplasmic, Putative / Citrate Hydro-Lyase/Aconitase, Putative (EC 4.2.1.3), encoded by ssah:HSISS4_00697.
- Isocitrate + NADP <-> NADPH + H+ + Oxalosuccinate in the cytosol. Isocitrate:Nadp+ Oxidoreductase (EC 1.1.1.42), encoded by seqi:A6J79_06885 or ssr:SALIVB_1286.
- Oxalosuccinate + H+ -> CO2 + 2-Oxoglutarate in the cytosol. IDH (ambiguous) (EC 1.1.1.42, 4.1.1.-), encoded by seqi:A6J79_06885 or ssr:SALIVB_1286.
- Q + Succinate <-> QH2 + Fumarate in the cytosol. Complex_II (EC 1.3.5.1), encoded by lpd:AYR62_15150.
- L-Malate <-> H2O + Fumarate in the cytosol. Fumarate Hydratase (EC 4.2.1.2), encoded by ccv:CCV52592_0433.

Subsystem: Citrate cycle (TCA cycle)